1263013.0 (lanl/friendlyNets): Fatty Acid Degradation
Organism: Firmicutes bacterium CAG:240
9 reactions and 3 genes.
The model file names no subsystems; reactions are grouped by the subsystem or pathway that their identifiers have in BiGG, VMH, KEGG or MetaCyc, so a group may be only a fragment of its pathway.

reaction | equation | compartment | EC | gene rule | PMID
rxn02679_c0: Octanoyl-CoA:oxygen 2-oxidoreductase | FAD + Octanoyl-CoA + H+ <=> FADH2 + (2E)-Octenoyl-CoA | cytosol | 1.3.3.6, 1.3.99.-, 1.3.99.13 | CDB43275.1 | -
rxn01451_c0: (S)-3-Hydroxybutanoyl-CoA:NAD+ oxidoreductase | (S)-3-Hydroxybutyryl-CoA + NAD <=> Acetoacetyl-CoA + NADH + H+ | cytosol | 1.1.1.211, 1.1.1.35 | CDB43945.1 | -
rxn02720_c0: Lauroyl-CoA:(acceptor) 2,3-oxidoreductase | Lauroyl-CoA + FAD + H+ <=> (2E)-Dodecenoyl-CoA + FADH2 | cytosol | 1.3.3.6, 1.3.99.-, 1.3.99.13 | CDB43275.1 | -
rxn03253_c0: Decanoyl-CoA:(acceptor) 2,3-oxidoreductase | Decanoyl-CoA + FAD + H+ <=> FADH2 + (2E)-Decenoyl-CoA | cytosol | 1.3.3.6, 1.3.99.-, 1.3.99.13 | CDB43275.1 | -
rxn00946_c0: Palmitoyl-CoA:oxygen 2-oxidoreductase | FAD + H+ + Palmitoyl-CoA <=> FADH2 + (2E)-Hexadecenoyl-CoA | cytosol | 1.3.3.6, 1.3.8.9, 1.3.99.- | CDB43275.1 | -
rxn03251_c0: Hexanoyl-CoA:(acceptor) 2,3-oxidoreductase | Hexanoyl-CoA + FAD + H+ <=> (2E)-Hexenoyl-CoA + FADH2 | cytosol | 1.3.3.6, 1.3.8.1, 1.3.99.- | CDB43275.1 | -
rxn02167_c0: (S)-3-Hydroxybutanoyl-CoA hydro-lyase | (S)-3-Hydroxybutyryl-CoA <=> H2O + Crotonyl-CoA | cytosol | 4.2.1.-, 4.2.1.17, 4.2.1.55 | CDB43945.1 | -
rxn00872_c0: Butanoyl-CoA:oxygen 2-oxidoreductase | Crotonyl-CoA + FADH2 => Butyryl-CoA + FAD + H+ | cytosol | 1.3.3.6, 1.3.8.1, 1.3.99.- | CDB44771.1 or CDB43275.1 | -
rxn00178_c0: Acetyl-CoA:acetyl-CoA C-acetyltransferase | 2 Acetyl-CoA => CoA + Acetoacetyl-CoA | cytosol | 2.3.1.9 | - | -